Glutamate metabolism in Streptococcus agalactiae CCUG 49087
Subsystem of AGORA2 Streptococcus agalactiae CCUG 49087, a genome-scale metabolic model of Streptococcus agalactiae CCUG 49087, version 2.01. It holds 6 reactions and 6 genes.

- D-Glutamate <-> L-glutamate in the cytosol. glutamate racemase (EC 5.1.1.3), encoded by 1154818.3.1199.peg.
- 2-Oxoglutarate + L-alanine <-> L-glutamate + Pyruvate in the cytosol. L-Alanine Transaminase (EC 2.6.1.2), encoded by 1154818.3.1278.peg.
- ATP + L-glutamate + H+ <-> ADP + L-Glutamyl 1-phosphate in the cytosol. ATP:L-glutamate 1-phosphotransferase, encoded by SAG0079_RS113770 or QOR44_RS08600.
- ATP + L-glutamate + Ammonium -> ADP + L-glutamine + H+ + phosphate in the cytosol. Glutamine Synthetase (EC 6.3.1.2), encoded by 1154818.3.1361_18.peg.
- L-glutamate + H2O + NADP+ <-> 2-Oxoglutarate + H+ + NADPH + Ammonium in the cytosol. glutamate dehydrogenase (NADP) (EC 1.4.1.4), encoded by 1154818.3.1964_8.peg.
- 1-Pyrroline-5-carboxylate + 2 H2O + NAD+ -> L-glutamate + H+ + NADH in the cytosol. 1-pyrroline-5-carboxylate dehydrogenase (EC 1.5.1.12), no gene assigned.